Glutathione metabolism in an organism or community that the file does not name
Subsystem of ZS_bin_17_pep (JianfengLiu1/Biohydrogen_GEMs_iMeta), a genome-scale metabolic model of an organism or community that the file does not name. It holds 3 reactions and 1 gene.
The model file names no subsystems; reactions are grouped by the subsystem or pathway that their identifiers have in BiGG, VMH, KEGG or MetaCyc, so a group may be only a fragment of its pathway.

1. Glutathione peridoxase (GTHPi), EC 1.11.1.9
   2 Reduced glutathione + Hydrogen peroxide -> Oxidized glutathione + 2 H2O  (cytosol)
   Genes: ZS_bin_17_GM001077

2. AMP,sulfite:glutathione-disulfide oxidoreductase (adenosine-5'-phosphosulfate-forming), cytosol (GTHAMPOR), EC 1.8.4.9
   AMP + Oxidized glutathione + H+ + Sulfite <-> Adenosine 5'-phosphosulfate + 2 Reduced glutathione  (cytosol)

3. Glutathione hydralase (periplasmic) (GTHRDH_syn), EC 3.4.19.13
   Reduced glutathione + H2O -> Cys Gly + L-Glutamate  (cytosol)